AGORA2 Bacillus cereus BDRD Cer4, a genome-scale metabolic model of Bacillus cereus BDRD Cer4: subsystems with one or two reactions

D-Arginine and D-ornithine metabolism
1. D-Arginine:2-oxoglutarate aminotransferase (2OGAT)
   2-Oxocarboxylate + D-arginine ⇌ 5-Guanidino-2-oxopentanoate + D-Amino acid + H+  (cytosol)
   Genes: WP_000648386.1 or WP_000312926.1
2. D-Ornithine:2-oxoglutarate aminotransferase (OGAT)
   2-Oxocarboxylate + D-ornithinium(1+) ⇌ 5-amino-2-oxopentanoic acid + D-Amino acid + H+  (cytosol)
   Genes: WP_000312926.1 or WP_000648386.1

Toluene degradation
1. (3S)-3-Hydroxyacyl-CoA:NAD+ oxidoreductase (3HACOAOR)
   (Hydroxymethylphenyl)succinyl-CoA + NAD+ ⇌ Benzoylsuccinyl-CoA + H+ + NADH  (cytosol)
   Genes: BCERE0015_RS24315
2. 4-Carboxymethyl-4-methylbut-2-en-1,4-olide methylmutase (CMMBMM)
   4-Methylmuconolactone ⇌ 3-Methylmuconolactone  (cytosol)
   Genes: WP_000839365.1

Carbon fixation pathways in prokaryotes
1. 3-Hydroxypropionyl-CoA hydro-lyase (3HPCOAHL)
   3-hydroxypropanoyl-CoA(4-) ⇌ H2O + acryloyl-CoA(4-)  (cytosol)
   Genes: BCERE0015_RS22725 or WP_000406876.1 or WP_033685304.1 or WP_000914180.1 or WP_000486377.1 or WP_000111564.1 or WP_000939818.1
2. 3-Hydroxypropionyl-CoA Synthatase (3HPCOAS)
   3-hydroxypropanoyl-CoA(4-) + ADP + phosphate ⇌ 3-hydroxypropionate + ATP + CoA  (cytosol)
   Genes: BCERE0015_RS11395 or WP_000139775.1

Glycine, serine and threonine metabolism
1. 2-Aminobut-2-enoate aminohydrolase (spontaneous) (ABAH)
   2-Aminobut-2-enoate + H2O ⇌ 2-Oxobutanoate + Ammonium  (cytosol)
   Genes: WP_001046622.1

Tropane, piperidine and pyridine alkaloid biosynthesis
1. acetyl-CoA:pseudotropine O-acetyltransferase (ACCOAOAT)
   Acetyl-CoA + Pseudotropine ⇌ Acetylpseudotropine + CoA  (cytosol)
   Genes: BCERE0015_RS19925 or WP_000764677.1
2. acyl-CoA:pseudotropine O-acyltransferase (ACOAOAT)
   Acyl coenzyme A + Pseudotropine ⇌ CoA + H+ + O-Acylpseudotropine  (cytosol)
   Genes: WP_000764677.1 or BCERE0015_RS19925

Phosphonate and phosphinate metabolism
1. 2 aminoethylphosphonate pyruvate transaminase (AEPPT), EC 2.6.1.37
   (2-Aminoethyl)phosphonate + Pyruvate → L-alanine + Phosphonoacetaldehyde  (cytosol)
   Genes: BCERE0015_RS06375

Indole alkaloid biosynthesis
1. 17-O-acetylnorajmaline:NADP+ oxidoreductase (ANOR)
   17-O-Acetylnorajmaline + NADP+ ⇌ 1,2-Dihydrovomilenine + 2 H+ + NADPH  (cytosol)
   Genes: WP_000282590.1 or WP_000283356.1

Atrazine degradation
1. biuret amidohydrolase (BUAMDH)
   Biuret + H2O ⇌ Allophanate + Ammonium  (cytosol)
   Genes: WP_000279455.1 or WP_000957048.1 or BCERE0015_RS18240 or BCERE0015_RS19115
2. Biuret amidohydrolase (BURTADH)
   Biuret + H2O + H+ ⇌ CO2 + Ammonium + Urea  (cytosol)
   Genes: BCERE0015_RS18240 or BCERE0015_RS19115 or WP_000279455.1 or WP_000957048.1

C5-branched dibasic acid metabolism
1. (3S)-citryl-CoA oxaloacetate-lyase (acetyl-CoA-forming) (CCOAOAAL)
   (3S)-Citryl-CoA ⇌ Acetyl-CoA + H+ + Oxaloacetate  (cytosol)
   Genes: BCERE0015_RS00125

Oxidative phosphorylation
1. Cytochrome Cbb3 oxidase (Ubiquinol) (CCOuq), EC 1.10.3.10
   4 H+ [cytosol] + 0.5 O2 [cytosol] + Ubiquinol-8 [cytosol] → H2O [cytosol] + 4 H+ [extracellular space] + Ubiquinone-8 [cytosol]
   Genes: 526978.3.3606_5.peg or 526978.3.3607_6.peg or 526978.3.3608_7.peg or 526978.3.3609_8.peg
2. Inorganic Diphosphatase (PPA), EC 3.6.1.1
   H2O + Diphosphate → H+ + 2 phosphate  (cytosol)
   Genes: WP_000416873.1 or BCERE0015_RS12810

Polyketide sugar unit biosynthesis
1. CDP-4-dehydro-3,6-dideoxy-D-glucose:NAD+ 3-oxydoreductase (DHDDOGOR)
   CDP-4-dehydro-3-6-dideoxy-D-glucose + H2O + NAD+ ⇌ CDP-4-dehydro-6-deoxy-D-glucose + H+ + NADH  (cytosol)
   Genes: WP_000611958.1 or WP_000227607.1
2. CDP-4-dehydro-3,6-dideoxy-D-glucose:NADP+ 3-oxydoreductase (DHDGOR)
   CDP-4-dehydro-3-6-dideoxy-D-glucose + H2O + NADP+ ⇌ CDP-4-dehydro-6-deoxy-D-glucose + H+ + NADPH  (cytosol)
   Genes: WP_000227607.1 or WP_000611958.1

Nicotine degradation
1. 2,3-Dimethylmalate pyruvate-lyase (DMMPL)
   2,3-Dimethylmalate ⇌ Propionate + Pyruvate  (cytosol)
   Genes: WP_000963885.1

tRNA Charging
1. glutamyl-tRNA reductase (GLUTRR), EC 1.2.1.70
   L-Glutamyl-tRNA(Glu) + H+ + NADPH → L-Glutamate 1-semialdehyde + NADP+ + tRNA (Glu)  (cytosol)
   Genes: WP_000547868.1 or BCERE0015_RS21695
2. Glutamyl-tRNA synthetase (GLUTRS), EC 6.1.1.17
   ATP + L-glutamate + tRNA (Glu) → AMP + L-Glutamyl-tRNA(Glu) + Diphosphate  (cytosol)
   Genes: BCERE0015_RS00675

Glycosphingolipid metabolism
1. Beta-Galactosidase (HMR_0819), EC 3.2.1.23
   gibberellin A1(1-) + H2O → GA2 + D-Galactose  (cytosol)
   Genes: BCERE0015_RS27335 or BCERE0015_RS01405

Arachidonic acid metabolism
1. Glutathione Peroxidase (HMR_0960), EC 1.11.1.9
   5(S)-HPETE(1-) + 2 Reduced glutathione → 5(S)-HETE + Oxidized glutathione + H2O  (cytosol)
   Genes: WP_000219440.1

Ubiquinone synthesis
1. S-Adenosyl-L-Methionine:Protein-C-Terminal-S-Farnesyl-L-Cysteine O-Methyltransferase (HMR_7168), EC 2.1.1.100
   Protein C-Terminal S-Farnesyl-L-Cysteine + S-Adenosyl-L-methionine → Protein C-Terminal S-Farnesyl-L-Cysteine Methyl Ester + S-Adenosyl-L-homocysteine + H+  (cytosol)
   Genes: WP_000389102.1

Biosynthesis of siderophore group nonribosomal peptides
1. isochorismatase (ICHORT), EC 3.3.2.1
   H2O + Isochorismate → 2,3-Dihydro-2,3-dihydroxybenzoate + Pyruvate  (cytosol)
   Genes: WP_000816763.1 or WP_033666292.1 or BCERE0015_RS01535 or BCERE0015_RS16550 or BCERE0015_RS14285 or WP_000798724.1 or WP_000589749.1 or WP_000806318.1 or WP_000184428.1 or WP_000709539.1 or WP_000844912.1 or BCERE0015_RS07795 or BCERE0015_RS12785 or BCERE0015_RS19440 or WP_001007255.1 or BCERE0015_RS14290
2. Isochorismate pyruvate-lyase (salicylate-forming) (SALCS2), EC 4.1.99.-
   Isochorismate → Pyruvate + Salicylic acid, o-Hydroxybenzoic acid  (cytosol)
   Genes: BCERE0015_RS19715 or WP_000802127.1

Taurine and hypotaurine metabolism
1. 3-Sulfoalanine Carboxy-Lyase (LCYSTCBOXL), EC 4.1.1.15, 4.1.1.29
   L-cysteate(1-) + H+ → CO2 + Taurine  (cytosol)
   Genes: WP_001075300.1 or WP_000084899.1 or BCERE0015_RS19050
2. L-arginine:taurine amidinotransferase (TAUAT)
   L-arginine + Taurine ⇌ Ornithine + Taurocyamine  (cytosol)
   Genes: WP_000667670.1 or BCERE0015_RS15880 or BCERE0015_RS02800

Histone phosphorylation
1. [Protein]-L-serine epimerase (LSERE)
   Protein serine ⇌ [Protein]-D-serine  (cytosol)
   Genes: WP_000774005.1 or BCERE0015_RS04065 or WP_000109674.1 or BCERE0015_RS21810
2. ATP:protein-L-histidine N(pi)-phosphotransferase (PHPT)
   ATP + Protein histidine → ADP + H+ + Protein N-pros-phosphohistidine  (cytosol)
   Genes: WP_000034575.1 or BCERE0015_RS22145

Limonene and pinene degradation
1. cis-2-Methyl-5-isopropylhexa-2,5-dienal dehydrogenase (MIPHDDH)
   cis-2-Methyl-5-isopropylhexa-2,5-dienal + H2O + NAD+ ⇌ cis-2-Methyl-5-isopropylhexa-2,5-dienoic acid + 2 H+ + NADH  (cytosol)
   Genes: WP_000591709.1 or BCERE0015_RS11725 or WP_000414846.1 or BCERE0015_RS18575
2. trans-2-Methyl-5-isopropylhexa-2,5-dienal dehydrogenase (TMIPHDH)
   H2O + NAD+ + trans-2-Methyl-5-isopropylhexa-2,5-dienal ⇌ 2 H+ + NADH + trans-2-Methyl-5-isopropylhexa-2,5-dienoic acid  (cytosol)
   Genes: BCERE0015_RS11725 or WP_000591709.1 or WP_000414846.1 or BCERE0015_RS18575

Primary amine metabolism
1. N-Methyl-2-oxoglutaramate methylamidohydrolase (MOGMAH)
   H2O + N-Methyl-2-oxoglutaramate ⇌ 2-Oxoglutarate + methylammonium  (cytosol)
   Genes: WP_000875341.1 or WP_000379157.1 or WP_000405419.1

Naphthalene degradation
1. Spore photoproduct lyase (EC 4.1.99.-) (NP2MSUCCS)
   2-Methylnaphthalene + Fumarate → Naphthyl-2-methyl-succinic acid  (cytosol)
   Genes: WP_000802127.1 or BCERE0015_RS19715
2. Acetyl-CoA:acetoacetyl-CoA transferase, alpha subunit (EC 2.8.3.8) (SNCOAT), EC 2.8.3.-
   Naphthyl-2-methyl-succinic acid + Succinyl-CoA ⇌ Naphthyl-2-methyl-succinyl-CoA + Succinate  (cytosol)
   Genes: BCERE0015_RS11160 and BCERE0015_RS11165

Oxalate metabolism
1. Oxalyl-CoA:L-2,3-diaminopropanoate N3-oxalyltransferase (OCOADAPAT)
   L-2,3-Diaminopropanoate + oxalyl-CoA ⇌ L-alpha-Amino-beta-oxalylaminopropionic acid + CoA + H+  (cytosol)
   Genes: WP_001210416.1

Cyanoamino acid metabolism
1. (Z)-phenylacetaldehyde-oxime hydro-lyase (PACALDOHL)
   (Z)-Phenylacetaldehyde oxime ⇌ Benzyl cyanide + H2O  (cytosol)
   Genes: BCERE0015_RS10200 or WP_000390615.1 or WP_002182683.1 or BCERE0015_RS01240

Aminophosphonate metabolism
1. phosphonoacetaldehyde hydrolase (PACTH), EC 3.11.1.1
   H2O + Phosphonoacetaldehyde → Acetaldehyde + phosphate  (cytosol)
   Genes: BCERE0015_RS06370 or WP_000687400.1

Lipoate metabolism
1. RE1944 (RE1944C), EC 2.3.1.65
   ATP + Lipoate ⇌ lipoyl-AMP(1-) + Diphosphate  (cytosol)
   Genes: BCERE0015_RS05160

Carbon fixation in photosynthetic organisms
1. Sedoheptulose 1,7-bisphosphate 1-phosphohydrolase (S17BPH)
   H2O + Sedoheptulose 1,7-bisphosphate → phosphate + Sedoheptulose 7-phosphate  (cytosol)
   Genes: WP_000861836.1

Others
1. triphosphoribosyl-dephospho-CoA synthase (TPRDPCOAS)
   ATP + Dephospho-CoA + H+ ⇌ Adenine + 2-(5-triphosphoribosyl)-3-dephospho-CoA  (cytosol)
   Genes: WP_000517539.1 or BCERE0015_RS18110 or BCERE0015_RS25835
2. Peptide-methionine thioredoxin-disulfide S-oxidoreductase (TRDOXOX)
   H2O + Peptide-L-methionine + Oxidized thioredoxin ⇌ Peptide-L-methionine (R)-S-oxide + Reduced thioredoxin  (cytosol)
   Genes: BCERE0015_RS26475